Porphyrin and chlorophyll metabolism in Latilactobacillus sakei
Subsystem of Lactobacillus sakei strain wikim 22 (Tjmoutinho/Lactobacillus), a genome-scale metabolic model of Latilactobacillus sakei. It holds 17 reactions and 5 genes.
The model file names no subsystems; reactions are grouped by the subsystem or pathway that their identifiers have in BiGG, VMH, KEGG or MetaCyc, so a group may be only a fragment of its pathway.

1. Coproporphyrinogen:oxygen oxidoreductase(decarboxylating) (rxn02303_c), EC 1.3.3.3
   O2 + 2 H+ + CoproporphyrinogenIII <-> 2 H2O + 2 CO2 + ProtoporphyrinogenIX  (cytosol)
   Genes: 1599_._17_._peg_._777

2. cobyrinate:L-glutamine amido-ligase (ADP-forming) (rxn06979_c), EC 6.3.5.11
   2 H2O + 2 ATP + 2 L-Glutamine + Cobyrinate <-> 2 ADP + 2 Phosphate + 2 L-Glutamate + 2 H+ + Cob(II)yrinate diamide  (cytosol)
   Genes: 1599_._17_._peg_._2102 or 1599_._17_._peg_._2103

3. L-Glutamate:tRNA(Glu) ligase (AMP-forming) (rxn06937_c), EC 6.1.1.17, 6.1.1.24
   ATP + L-Glutamate + tRNA-Glu -> PPi + AMP + H+ + L-Glutamyl-tRNA-Glu  (cytosol)
   Genes: 1599_._17_._peg_._1655

4. Uroporphyrinogen-III carboxy-lyase (rxn02288_c), EC 4.1.1.37
   4 CO2 + CoproporphyrinogenIII -> 4 H+ + UroporphyrinogenIII  (cytosol)

5. S-Adenosyl-L-methionine:uroporphyrin-III C-methyltransferase (rxn02287_c), EC 2.1.1.107
   2 S-Adenosyl-L-methionine + UroporphyrinogenIII -> 2 S-Adenosyl-homocysteine + H+ + Precorrin 2  (cytosol)

6. S-Adenosyl-L-methionine:uroporphyrin-III C-methyltransferase (rxn02774_c), EC 1.3.1.76
   NAD + Precorrin 2 -> NADH + 2 H+ + Sirohydrochlorin  (cytosol)

7. S-Adenosyl-L-methionine:uroporphyrin-III C-methyltransferase (rxn02056_c), EC 4.99.1.4
   Sirohydrochlorin + Fe2+ -> 2 H+ + Siroheme  (cytosol)

8. Nicotinate-nucleotide:dimethylbenzimidazole phospho-D-ribosyltransferase (rxn02897_c), EC 2.4.2.21
   Nicotinate ribonucleotide + Dimethylbenzimidazole -> H+ + Niacin + alpha-Ribazole 5'-phosphate  (cytosol)

9. alpha-ribazole 5-phosphate phosphatase (rxn03150_c), EC 3.1.3.73
   H2O + alpha-Ribazole 5'-phosphate -> Phosphate + alpha-Ribazole  (cytosol)

10. Adenosylcobalamin 5'-phosphate synthase (rxn03538_c), EC 2.7.8.26
   alpha-Ribazole + Adenosylcobinamide-GDP -> H+ + GMP + Calomide  (cytosol)

11. Fe(II):oxygen oxidoreductase (rxn00056_c), EC 1.16.3.1
   2 H2O + 4 fe3 -> O2 + 4 H+ + 4 Fe2+  (cytosol)

12. protoheme ferro-lyase (protoporphyrin-forming) (rxn00224_c), EC 4.99.1.1
   Heme + 2 H+ -> Protoporphyrin + Fe2+  (cytosol)

13. Protoporphyrinogen-IX:oxygen oxidoreductase (rxn02304_c), EC 1.3.3.4
   6 H2O + 2 Protoporphyrin -> 3 O2 + 2 ProtoporphyrinogenIX  (cytosol)

14. ATP:cobinamide Cobeta-adenosyltransferase (rxn05029_c), EC 2.5.1.17
   ATP + H+ + Cobinamide -> Triphosphate + Adenosyl cobinamide  (cytosol)

15. Adenosyl cobinamide kinase (rxn03536_c), EC 2.7.1.156
   ATP + Adenosyl cobinamide <-> ADP + H+ + Adenosyl cobinamide phosphate  (cytosol)
   Genes: 1599_._17_._peg_._1495

16. rxn04413 (rxn04413_c), EC 2.7.1.156
   GTP + Adenosyl cobinamide <-> GDP + H+ + Adenosyl cobinamide phosphate  (cytosol)
   Genes: 1599_._17_._peg_._1495

17. Adenosyl cobinamide phosphate guanyltransferase (rxn03537_c), EC 2.7.7.62
   GTP + Adenosyl cobinamide phosphate -> PPi + H+ + Adenosylcobinamide-GDP  (cytosol)

Genes: 1599_._17_._peg_._1655, 1599_._17_._peg_._1495, 1599_._17_._peg_._777, 1599_._17_._peg_._2102, 1599_._17_._peg_._2103